# Cardiolipin Biosynthesis CL(15:1(9Z)/15:1(9Z)/16:0/20:1(13Z)) (PW012236)

Organism: Saccharomyces cerevisiae S288C
Source: YMDB

## Proteins
Probable 1-acyl-sn-glycerol-3-phosphate acyltransferase (SLC1, YDL052C, P33333); Glycerol-3-phosphate O-acyltransferase 1 (GPT1, YBL011W, P32784); Glycerol-3-phosphate O-acyltransferase 2 (GPT2, YKR067W, P36148); Lysophospholipid acyltransferase (ALE1, YOR175C, Q08548); CDP-diacylglycerol--glycerol-3-phosphate 3-phosphatidyltransferase (PGS1, YCL004W, P25578); Phosphatidate cytidylyltransferase (CDS1, YBR029C, P38221); Cardiolipin synthase (CRD1, YDL142C, Q07560); Lipase 5 (TGL5, YOR081C, Q12043); Lipase 4 (TGL4, YKR089C, P36165); Phosphatidylglycerophosphatase GEP4, mitochondrial (GEP4, YHR100C, P38812); Taz1p (N1NWI7); Cld1p (N1P9W4); Mitochondrial distribution and morphology protein 35 (MDM35, YKL053C-A, O60200); Mitochondrial distribution and morphology protein 10 (MDM10, YAL010C, P18409); Maintenance of mitochondrial morphology protein 1 (MMM1, YLL006W, P41800); Mitochondrial distribution and morphology protein 34 (MDM34, YGL219C, P53083); Phosphatidate cytidylyltransferase, mitochondrial (TAM41, YGR046W, P53230); Protein UPS1, mitochondrial (UPS1, YLR193C, Q05776); Lysophosphatidic acid:oleoyl-CoA acyltransferase 1 (LOA1, YPR139C, Q06508); Mitochondrial distribution and morphology protein 12 (MDM12, YOL009C, Q92328)

## Metabolites
Coenzyme A; Glycerol 3-phosphate; Pyrophosphate; LPA(16:0/0:0); Cytidine triphosphate; Palmityl-CoA; Dihydroxyacetone phosphate; Cytidine monophosphate; NADPH; NADP; hexadec-2-enoyl-CoA; palmitoyl-CoA; hydron; water; phosphate; PA(16:0/16:1(9Z)); CL(15:1(9Z)/15:1(9Z)/16:0/20:1(13Z)); 1-MLCL(0:0/15:1(9Z)/15:1(9Z)/16:0); 2-MLCL(15:1(9Z)/15:1(9Z)/16:0/0:0); CDP-DG(15:1(9Z)/15:1(9Z)); CDP-DG(16:0/20:1(13Z)); PA(15:1(9Z)/15:1(9Z)); PGP(15:1(9Z)/15:1(9Z)); PG(15:1(9Z)/15:1(9Z)); Glycerone phosphate

## Reactions of these enzymes among the pathway's metabolites
1. PA(15:1(9Z)/15:1(9Z)) + Hydrogen Ion + Cytidine triphosphate => Pyrophosphate + CDP-DG(15:1(9Z)/15:1(9Z)); enzyme: Phosphatidate cytidylyltransferase (CDS1), Phosphatidate cytidylyltransferase, mitochondrial (TAM41)
2. CDP-DG(15:1(9Z)/15:1(9Z)) + Glycerol 3-phosphate => PGP(15:1(9Z)/15:1(9Z)) + Hydrogen Ion + Cytidine monophosphate; enzyme: CDP-diacylglycerol--glycerol-3-phosphate 3-phosphatidyltransferase (PGS1)
3. PGP(15:1(9Z)/15:1(9Z)) + Water => Phosphate + PG(15:1(9Z)/15:1(9Z)); enzyme: Phosphatidylglycerophosphatase GEP4, mitochondrial (GEP4)
4. PG(15:1(9Z)/15:1(9Z)) + CDP-DG(16:0/20:1(13Z)) => Cytidine monophosphate + Hydrogen Ion + CL(15:1(9Z)/15:1(9Z)/16:0/20:1(13Z)); enzyme: Cardiolipin synthase (CRD1)
5. CL(15:1(9Z)/15:1(9Z)/16:0/20:1(13Z)) => 1-MLCL(0:0/15:1(9Z)/15:1(9Z)/16:0); enzyme: Cld1p (N1P9W4)
6. 2-MLCL(15:1(9Z)/15:1(9Z)/16:0/0:0) => CL(15:1(9Z)/15:1(9Z)/16:0/20:1(13Z)); enzyme: Taz1p (N1NWI7)